One subsystem of Carnobacterium_maltaromaticum_S39_bc39_testmultiplegenomes (TheMEMOLab/SalmonMicrobialGenomeAtlas_SMGA), a genome-scale metabolic model of Carnobacterium maltaromaticum: 9 reactions and 11 genes.

1. Acetyl-L,L-diaminopimelate aminotransferase
   2-Oxoglutarate + N6-Acetyl-LL-2,6-diaminoheptanedioate <=> N Acetyl L 2 amino 6 oxopimelate + L-glutamate  (cytosol)
   Genes: Carnobacterium_maltaromaticum_S39_bc39__testmultiplegenomes.RAST.CDS.3234

2. N-acetyl-L,L-diaminopimelate deacetylase irreversible
   H2O + N6-Acetyl-LL-2,6-diaminoheptanedioate => LL-2,6-Diaminoheptanedioate + Acetate  (cytosol)
   Genes: Carnobacterium_maltaromaticum_S39_bc39__testmultiplegenomes.RAST.CDS.3064

3. diaminopimelate epimerase, EC 5.1.1.7
   LL-2,6-Diaminoheptanedioate <=> meso-2,6-Diaminoheptanedioate  (cytosol)
   Genes: Carnobacterium_maltaromaticum_S39_bc39__testmultiplegenomes.RAST.CDS.1760

4. diaminopimelate decarboxylase, EC 4.1.1.20
   meso-2,6-Diaminoheptanedioate + H+ => CO2 + L-lysine  (cytosol)
   Genes: Carnobacterium_maltaromaticum_S39_bc39__testmultiplegenomes.RAST.CDS.2237 or Carnobacterium_maltaromaticum_S39_bc39__testmultiplegenomes.RAST.CDS.2238

5. dihydrodipicolinate synthase
   L-Aspartate 4-semialdehyde + Pyruvate => 2,3-Dihydrodipicolinate + 2 H2O + H+  (cytosol)
   Genes: Carnobacterium_maltaromaticum_S39_bc39__testmultiplegenomes.RAST.CDS.2078 or Carnobacterium_maltaromaticum_S39_bc39__testmultiplegenomes.RAST.CDS.2646

6. dihydrodipicolinate reductase (NADPH), EC 1.3.1.26
   2,3-Dihydrodipicolinate + H+ + NADPH => NADP+ + 2,3,4,5-Tetrahydrodipicolinate  (cytosol)
   Genes: Carnobacterium_maltaromaticum_S39_bc39__testmultiplegenomes.RAST.CDS.2263

7. 2,3,4,5-Tetrahydrodipicolinate:NAD+ oxidoreductase
   NAD+ + 2,3,4,5-Tetrahydrodipicolinate <=> 2,3-Dihydrodipicolinate + H+ + NADH  (cytosol)
   Genes: Carnobacterium_maltaromaticum_S39_bc39__testmultiplegenomes.RAST.CDS.2263

8. L-2-Amino-6-oxopimelate conversion to 2,3,4,5-Tetrahydrodipicolinate (spontaneous)
   L-2-Amino-6-oxopimelate => H2O + H+ + 2,3,4,5-Tetrahydrodipicolinate  (cytosol)

9. succinyl-diaminopimelate desuccinylase, EC 3.5.1.18
   H2O + N-Succinyl-LL-2,6-diaminoheptanedioate => LL-2,6-Diaminoheptanedioate + Succinate  (cytosol)
   Genes: Carnobacterium_maltaromaticum_S39_bc39__testmultiplegenomes.RAST.CDS.1600 or Carnobacterium_maltaromaticum_S39_bc39__testmultiplegenomes.RAST.CDS.786 or Carnobacterium_maltaromaticum_S39_bc39__testmultiplegenomes.RAST.CDS.3939

Subsystem: Lysine metabolism